Alanine and aspartate metabolism in Helicobacter pylori Hp P 62
Subsystem of AGORA2 Helicobacter pylori Hp P 62, a genome-scale metabolic model of Helicobacter pylori Hp P 62, version 2.01. It holds 10 reactions and 10 genes.
Reactions are grouped by the subsystem they have in other AGORA2 strains.

reaction | equation | compartment | EC | gene rule | PMID
L-alanine dehydrogenase | L-alanine + H2O + NAD+ → H+ + NADH + Ammonium + Pyruvate | cytoplasm | 1.4.1.1 | 992089.3.1391.peg | -
Alanine Racemase | L-alanine ⇌ D-alanine | cytoplasm | 5.1.1.1 | 992089.3.1031.peg | -
D-alanine--D-alanine ligase (EC 6.3.2.4) | 2 D-alanine + ATP → ADP + D-Alanyl-D-alanine + H+ + phosphate | cytoplasm | 6.3.2.4 | - | -
D-Amino acid dehydrogenase | D-alanine + FAD + H2O → FADH2 + Ammonium + Pyruvate | cytoplasm | 1.4.99.1 | AYS71_RS05085 | -
Argininosuccinate Lyase | N(omega)-(L-Arginino)succinate ⇌ L-arginine + Fumarate | cytoplasm | 4.3.2.1 | 992089.3.472_25.peg | -
L Aspartate ammonia ligase ADP forming, irreversible | L-aspartate + ATP + Ammonium → ADP + L-asparagine + H+ + phosphate | cytoplasm | - | WP_001197171.1 | -
L-Asparagine:hydroxylamine gamma-aspartyltransferase | L-asparagine + H+ + Hydroxylamine ⇌ L-Aspartylhydroxamate + Ammonium | cytoplasm | - | WP_000117402.1 | -
L-Asparagine Amidohydrolase / Cyanoamino Acid Metabolism / Nitrogen Metabolism Ec:3.5.1.1 Ec:3.5.1.38 | L-asparagine + H2O → L-aspartate + Ammonium | cytoplasm | 3.5.1.38 | 992089.3.800_15.peg | -
L-aspartase | L-aspartate → Fumarate + Ammonium | cytoplasm | 4.3.1.1 | WP_001217484.1 or AYS71_RS03600 | -
Aspartate Transaminase | 2-Oxoglutarate + L-aspartate ⇌ L-glutamate + Oxaloacetate | cytoplasm | 2.6.1.1 | 992089.3.747.peg | -